Shewanella_sp._MR-4_SEED_model (yw595/SEED): Reactions with no subsystem (part 2 of 4)
Organism: Shewanella sp.
627 reactions and 279 genes.

143. glycerol-3-phosphate acyltransferase (C14:1) (rxn08548), EC 2.3.1.15
   Glycerol-3-phosphate + Tetradecenoyl-ACP -> ACP + 1-tetradec-7-enoyl-sn-glycerol 3-phosphate  (cytosol)
   Genes: (peg.2498 and peg.3018) or (peg.3935)

144. Phospholipase A2 (phosphatidate, n-C14:1) (periplasm) (rxn09146), EC 3.1.1.4
   H2O + 1,2-ditetradec-7-enoyl-sn-glycerol 3-phosphate <-> H+ + tetradecenoate + 1-tetradec-7-enoyl-sn-glycerol 3-phosphate  (cytosol)
   Genes: peg.3198

145. Phospholipase A1 (phosphatidate, n-C14:1) (periplasm) (rxn09125), EC 3.1.1.32
   H2O + 1,2-ditetradec-7-enoyl-sn-glycerol 3-phosphate <-> H+ + tetradecenoate + 2-tetradec-7-enoyl-sn-glycerol 3-phosphate  (cytosol)
   Genes: peg.3198

146. Phospholipase A1 (phosphatidylethanolamine, n-C14:1) (periplasm) (rxn09132), EC 3.1.1.32
   H2O + phosphatidylethanolamine ditetradec-7-enoyl <-> H+ + tetradecenoate + 2-Acyl-sn-glycero-3-phosphoethanolamine tetradec-7-enoyl  (cytosol)
   Genes: peg.3198

147. Lysophospholipase L2 (2-acylglycerophosphoglycerol, n-C14:1) (rxn08847), EC 3.1.1.5
   H2O + 2-Acyl-sn-glycero-3-phosphoglycerol tetradec-7-enoyl <-> H+ + Glycerophosphoglycerol + tetradecenoate  (cytosol)
   Genes: peg.4064

148. Lysophospholipase L2 (2-acylglycerophosphoglycerol, n-C16:1) (rxn08849), EC 3.1.1.5
   H2O + 2-Acyl-sn-glycero-3-phosphoglycerol hexadec-9-enoyl <-> H+ + Glycerophosphoglycerol + hexadecenoate  (cytosol)
   Genes: peg.4064

149. Lysophospholipase L1 (2-acylglycerophosphoglycerol, n-C14:1) (periplasm) (rxn08812), EC 3.1.1.5
   H2O + 1-Acyl-sn-glycero-3-phosphoglycerol tetradec-7-enoyl <-> H+ + Glycerophosphoglycerol + tetradecenoate  (cytosol)
   Genes: peg.4064

150. Lysophospholipase L1 (2-acylglycerophosphoglycerol, n-C18:0) (periplasm) (rxn08815), EC 3.1.1.5
   H2O + 1-Acyl-sn-glycero-3-phosphoglycerol octadecanoyl <-> H+ + ocdca + Glycerophosphoglycerol  (cytosol)
   Genes: peg.4064

151. Lysophospholipase L2 (2-acylglycerophosphoethanolamine, n-C18:0) (rxn08843), EC 3.1.1.5
   H2O + 2-Acyl-sn-glycero-3-phosphoethanolamine (n-C18:0) <-> H+ + Glycerophosphoethanolamine + ocdca  (cytosol)
   Genes: peg.4064

152. Lysophospholipase L1 (2-acylglycerophosphoethanolamine, n-C14:0) (periplasm) (rxn08804), EC 3.1.1.5
   H2O + 1-Acyl-sn-glycero-3-phosphoethanolamine tetradecanoyl <-> H+ + Glycerophosphoethanolamine + Myristic acid  (cytosol)
   Genes: peg.4064

153. Lysophospholipase L2 (2-acylglycerophosphoethanolamine, n-C14:0) (rxn08839), EC 3.1.1.5
   H2O + 2-Acyl-sn-glycero-3-phosphoethanolamine tetradecanoyl <-> H+ + Glycerophosphoethanolamine + Myristic acid  (cytosol)
   Genes: peg.4064

154. Lysophospholipase L2 (2-acylglycerophosphoethanolamine, n-C12:0) (rxn08838), EC 3.1.1.5
   H2O + 2-Acyl-sn-glycero-3-phosphoethanolamine dodecanoyl <-> H+ + Glycerophosphoethanolamine + ddca  (cytosol)
   Genes: peg.4064

155. Phospholipase A2 (phosphatidylglycerol, n-C12:0) (periplasm) (rxn09158), EC 3.1.1.4
   H2O + Phosphatidylglycerol didodecanoyl <-> H+ + ddca + 1-Acyl-sn-glycero-3-phosphoglycerol dodecanoyl  (cytosol)
   Genes: peg.3198

156. Phospholipase A2 (phosphatidate, n-C12:0) (periplasm) (rxn09144), EC 3.1.1.4
   H2O + 1,2-didodecanoyl-sn-glycerol 3-phosphate <-> H+ + ddca + 1-dodecanoyl-sn-glycerol 3-phosphate  (cytosol)
   Genes: peg.3198

157. 1-tetradecanoyl-sn-glycerol 3-phosphate O-acyltransferase (n-C12:0) (rxn08083), EC 2.3.1.51
   Dodecanoyl-ACP + 1-dodecanoyl-sn-glycerol 3-phosphate -> ACP + 1,2-didodecanoyl-sn-glycerol 3-phosphate  (cytosol)
   Genes: (peg.181) or (peg.591)

158. diacylglycerol kinase (n-C12:0) (rxn08294), EC 2.7.1.107
   ATP + 1,2-Diacyl-sn-glycerol didodecanoyl <-> ADP + 1,2-didodecanoyl-sn-glycerol 3-phosphate  (cytosol)
   Genes: peg.2285

159. CDP-diacylglycerol synthetase (n-C12:0) (rxn08306), EC 2.7.7.41
   CTP + 1,2-didodecanoyl-sn-glycerol 3-phosphate <-> PPi + CDP-1,2-didodecanoylglycerol  (cytosol)
   Genes: peg.2743

160. Phosphatidylserine syntase (n-C12:0) (rxn09205), EC 2.7.8.8
   L-Serine + CDP-1,2-didodecanoylglycerol -> CMP + H+ + phosphatidylserine didodecanoyl  (cytosol)
   Genes: (peg.2021) or (peg.3109)

161. Phosphatidylserine decarboxylase (n-C12:0) (rxn09197), EC 4.1.1.65
   2 H+ + phosphatidylserine didodecanoyl <-> CO2 + phosphatidylethanolamine didodecanoyl  (cytosol)
   Genes: peg.611

162. Phospholipase A1 (phosphatidate, n-C14:0) (periplasm) (rxn09124), EC 3.1.1.32
   H2O + 1,2-ditetradecanoyl-sn-glycerol 3-phosphate <-> H+ + Myristic acid + 2-tetradecanoyl-sn-glycerol 3-phosphate  (cytosol)
   Genes: peg.3198

163. Phospholipase A1 (phosphatidylethanolamine, n-C14:0) (periplasm) (rxn09131), EC 3.1.1.32
   H2O + phosphatidylethanolamine ditetradecanoyl <-> H+ + Myristic acid + 2-Acyl-sn-glycero-3-phosphoethanolamine tetradecanoyl  (cytosol)
   Genes: peg.3198

164. Phospholipase A1 (phosphatidylglycerol, n-C14:0) (periplasm) (rxn09138), EC 3.1.1.32
   H2O + Phosphatidylglycerol ditetradecanoyl <-> H+ + Myristic acid + 2-Acyl-sn-glycero-3-phosphoglycerol tetradecanoyl  (cytosol)
   Genes: peg.3198

165. Lysophospholipase L1 (2-acylglycerophosphotidate, n-C14:0) (periplasm) (rxn08797), EC 3.1.1.5
   H2O + 1-tetradecanoyl-sn-glycerol 3-phosphate <-> H+ + Glycerol-3-phosphate + Myristic acid  (cytosol)
   Genes: peg.4064

166. glycerol-3-phosphate acyltransferase (C12:0) (rxn08546), EC 2.3.1.15
   Glycerol-3-phosphate + Dodecanoyl-ACP -> ACP + 1-dodecanoyl-sn-glycerol 3-phosphate  (cytosol)
   Genes: (peg.2498 and peg.3018) or (peg.3935)

167. Phosphatidylglycerol synthase (n-C16:1) (rxn09112), EC 2.7.8.5
   Glycerol-3-phosphate + CDP-1,2-dihexadec-9-enoylglycerol <-> CMP + Phosphatidylglycerophosphate dihexadec-9-enoyl  (cytosol)
   Genes: peg.1618

168. phosphatidylglycerol phosphate phosphatase (n-C16:1) (rxn09105), EC 3.1.3.27
   H2O + Phosphatidylglycerophosphate dihexadec-9-enoyl -> Phosphate + H+ + Phosphatidylglycerol dihexadec-9-enoyl  (cytosol)
   Genes: peg.1144

169. Phospholipase A1 (phosphatidylglycerol, n-C16:1) (periplasm) (rxn09141), EC 3.1.1.32
   H2O + Phosphatidylglycerol dihexadec-9-enoyl <-> H+ + hexadecenoate + 2-Acyl-sn-glycero-3-phosphoglycerol hexadec-9-enoyl  (cytosol)
   Genes: peg.3198

170. Phospholipase A1 (phosphatidylethanolamine, n-C16:1) (periplasm) (rxn09134), EC 3.1.1.32
   H2O + phosphatidylethanolamine dihexadec-9enoyl <-> H+ + hexadecenoate + 2-Acyl-sn-glycero-3-phosphoethanolamine hexadec-9-enoyl  (cytosol)
   Genes: peg.3198

171. Phospholipase A1 (phosphatidate, n-C16:1) (periplasm) (rxn09127), EC 3.1.1.32
   H2O + 1,2-dihexadec-9-enoyl-sn-glycerol 3-phosphate <-> H+ + hexadecenoate + 2-hexadec-9-enoyl-sn-glycerol 3-phosphate  (cytosol)
   Genes: peg.3198

172. Lysophospholipase L2 (2-acylglycerophosphotidate, n-C16:1) (rxn08821), EC 3.1.1.5
   H2O + 2-hexadec-9-enoyl-sn-glycerol 3-phosphate <-> H+ + Glycerol-3-phosphate + hexadecenoate  (cytosol)
   Genes: peg.4064

173. Lysophospholipase L2 (2-acylglycerophosphotidate, n-C14:1) (rxn08819), EC 3.1.1.5
   H2O + 2-tetradec-7-enoyl-sn-glycerol 3-phosphate <-> H+ + Glycerol-3-phosphate + tetradecenoate  (cytosol)
   Genes: peg.4064

174. glycerol-3-phosphate acyltransferase (C18:0) (rxn08551), EC 2.3.1.15
   Glycerol-3-phosphate + Octadecanoyl-ACP -> ACP + 1-octadecanoyl-sn-glycerol 3-phosphate  (cytosol)
   Genes: (peg.2498 and peg.3018) or (peg.3935)

175. 1-octadecanoyl-sn-glycerol 3-phosphate O-acyltransferase (n-C18:0) (rxn08088), EC 2.3.1.51
   Octadecanoyl-ACP + 1-octadecanoyl-sn-glycerol 3-phosphate -> ACP + 1,2-dioctadecanoyl-sn-glycerol 3-phosphate  (cytosol)
   Genes: (peg.181) or (peg.591)

176. diacylglycerol kinase (n-C18:0) (rxn08299), EC 2.7.1.107
   ATP + 1,2-Diacyl-sn-glycerol dioctadecanoyl <-> ADP + 1,2-dioctadecanoyl-sn-glycerol 3-phosphate  (cytosol)
   Genes: peg.2285

177. glycerol-3-phosphate dehydrogenase (demethylmenaquinone-8) (rxn08558), EC 1.1.5.3, 1.1.99.5
   Glycerol-3-phosphate + 2-Demethylmenaquinone 8 -> Glycerone-phosphate + 2-Demethylmenaquinol 8  (cytosol)
   Genes: peg.849

178. fumarate reductase (rxn08528), EC 1.3.99.1
   Fumarate + 2-Demethylmenaquinol 8 <-> Succinate + 2-Demethylmenaquinone 8  (cytosol)
   Genes: (peg.1707 and peg.1708 and peg.1709 and peg.1710) or (peg.1707 and peg.1708 and peg.1709 and peg.1710 and peg.841) or (peg.422 and peg.423)

179. fumarate reductase (rxn08527), EC 1.3.99.1
   Fumarate + Menaquinol 8 <-> Succinate + Menaquinone 8  (cytosol)
   Genes: (peg.1707 and peg.1708 and peg.1709 and peg.1710) or (peg.1707 and peg.1708 and peg.1709 and peg.1710 and peg.841) or (peg.422 and peg.423)

180. succinate transporter in/out via proton symport (rxn05654), EC 2.A.56.-.-
   Succinate [extracellular] + H+ [extracellular] <-> Succinate [cytosol] + H+ [cytosol]
   Genes: peg.1417

181. Succinate-semialdehyde:NADP+ oxidoreductase (rxn00509), EC 1.2.1.16, 1.2.1.79
   H2O + NADP + 4-Oxobutanoate <-> NADPH + Succinate + 2 H+  (cytosol)
   Genes: peg.3030

182. succinate dehydrogenase (irreversible) (rxn09272), EC 1.3.99.1
   Succinate + Ubiquinone-8 <-> Fumarate + Ubiquinol-8  (cytosol)
   Genes: (peg.1707 and peg.1708 and peg.1709 and peg.1710) or (peg.1707 and peg.1708 and peg.1709 and peg.1710 and peg.841) or (peg.422 and peg.423)

183. fumarate transport in/out via proton symport (rxn05561), EC 2.A.56.-.-
   H+ [extracellular] + Fumarate [extracellular] <-> H+ [cytosol] + Fumarate [cytosol]
   Genes: peg.1417

184. protoporphyrinogen oxidase (anaerobic) (rxn09180), EC 1.3.3.4
   3 Fumarate + ProtoporphyrinogenIX <-> 3 Succinate + Protoporphyrin  (cytosol)
   Genes: (peg.23 and peg.25) or (peg.3190)

185. Trimethylamine N-oxide reductase (menaquinol 8) (rxn10127)
   H+ [extracellular] + (CH3)3NO [extracellular] + Menaquinol 8 [cytosol] <-> H2O [extracellular] + (CH3)3N [extracellular] + Menaquinone 8 [cytosol]
   Genes: peg.1088

186. Trimethylamine N-oxide reductase (demethylmenaquinol 8) (rxn10128)
   H+ [extracellular] + (CH3)3NO [extracellular] + 2-Demethylmenaquinol 8 [cytosol] <-> H2O [extracellular] + (CH3)3N [extracellular] + 2-Demethylmenaquinone 8 [cytosol]
   Genes: peg.1088

187. NADH dehydrogenase (demethylmenaquinone-8 & 0 protons) (rxn08976), EC 1.6.5.2, 1.6.5.3
   NADH + H+ + 2-Demethylmenaquinone 8 -> NAD + 2-Demethylmenaquinol 8  (cytosol)
   Genes: peg.3064

188. S-adenosylmethione:2-demethylmenaquinone methyltransferase (rxn10094)
   S-Adenosyl-L-methionine + 2-Demethylmenaquinone 8 -> S-Adenosyl-homocysteine + H+ + Menaquinone 8  (cytosol)
   Genes: peg.3689

189. Methyltransferase (rxn11944), EC 2.1.1.-
   S-Adenosyl-homocysteine + H+ + 5-Methyltetrahydropteroyltri-L-glutamate <-> S-Adenosyl-L-methionine + Tetrahydropteroyltri-L-glutamate  (cytosol)
   Genes: peg.3426

190. Biotin synthase (rxn08180), EC 2.8.1.6
   S-Adenosyl-L-methionine + S + Dethiobiotin -> L-Methionine + H+ + BIOT + 5'-Deoxyadenosine  (cytosol)
   Genes: peg.2456

191. aminopeptidase (rxn12636)
   H2O + H+ + met-L-ala-L <-> L-Alanine + L-Methionine  (cytosol)
   Genes: (peg.1751) or (peg.1917) or (peg.2750) or (peg.2941) or (peg.3163) or (peg.758) or (peg.835) or (peg.917) or (peg.982)

192. aminopeptidase (rxn12644)
   H2O + ala-L-Thr-L <-> L-Alanine + L-Threonine  (cytosol)
   Genes: (peg.1751) or (peg.1917) or (peg.2750) or (peg.2941) or (peg.3163) or (peg.758) or (peg.835) or (peg.917) or (peg.982)

193. aminopeptidase (rxn12642), EC 3.4.13.18
   H2O + Ala-His <-> L-Alanine + L-Histidine  (cytosol)
   Genes: (peg.1751) or (peg.1917) or (peg.2750) or (peg.2941) or (peg.3163) or (peg.758) or (peg.835) or (peg.917) or (peg.982)

194. aminopeptidase (rxn12639), EC 3.4.13.18
   H2O + Ala-Gln <-> L-Alanine + L-Glutamine  (cytosol)
   Genes: (peg.1751) or (peg.1917) or (peg.2750) or (peg.2941) or (peg.3163) or (peg.758) or (peg.835) or (peg.917) or (peg.982)

195. aminopeptidase (rxn12640)
   H2O + ala-L-glu-L <-> L-Glutamate + L-Alanine  (cytosol)
   Genes: (peg.1751) or (peg.1917) or (peg.2750) or (peg.2941) or (peg.3163) or (peg.758) or (peg.835) or (peg.917) or (peg.982)

196. GLUt4i (rxn05298)
   L-Glutamate [extracellular] + Na+_Na [extracellular] <-> L-Glutamate [cytosol] + Na+_Na [cytosol]
   Genes: peg.1543

197. aminopeptidase (rxn12634)
   H2O + gly-glu-L <-> L-Glutamate + Glycine  (cytosol)
   Genes: (peg.1751) or (peg.1917) or (peg.2750) or (peg.2941) or (peg.3163) or (peg.758) or (peg.835) or (peg.917) or (peg.982)

198. 4-Aminobutanoate:2-oxoglutarate aminotransferase (rxn01204), EC 2.6.1.19
   2-Oxoglutarate + GABA <-> L-Glutamate + 4-Oxobutanoate  (cytosol)
   Genes: peg.3029

199. glutathione hydralase (periplasmic) (rxn00350), EC 2.3.2.2
   H2O + GSH <-> L-Glutamate + Cys-Gly  (cytosol)
   Genes: (peg.2394) or (peg.3475)

200. (5-Glutamyl)-peptide:amino-acid 5-glutamyltransferase (rxn02791), EC 2.3.2.2
   L-Glutamate + L-3-Cyanoalanine <-> H2O + gamma-Glutamyl-beta-cyanoalanine  (cytosol)
   Genes: (peg.2394) or (peg.3475)

201. L-Glutamate 1-carboxy-lyase (rxn00194), EC 4.1.1.19
   L-Glutamate + H+ -> CO2 + GABA  (cytosol)
   Genes: peg.2622

202. 4-Aminobutyraldehyde:NAD+ oxidoreductase (rxn01459), EC 1.2.1.3
   H2O + NADP + 4-Aminobutanal <-> NADPH + 2 H+ + GABA  (cytosol)
   Genes: (peg.261) or (peg.905)

203. 4-aminobutanal:NAD+ 1-oxidoreductase (rxn01851), EC 1.2.1.3
   H2O + NAD + 4-Aminobutanal <-> NADH + 2 H+ + GABA  (cytosol)
   Genes: (peg.261) or (peg.905)

204. L-Tyrosine:2-oxoglutarate aminotransferase (rxn00527), EC 2.6.1.1, 2.6.1.9
   2-Oxoglutarate + L-Tyrosine <-> L-Glutamate + p-hydroxyphenylpyruvate  (cytosol)
   Genes: peg.1878

205. L-Phenylalanine:2-oxoglutarate aminotransferase (rxn00493), EC 2.6.1.1, 2.6.1.9
   2-Oxoglutarate + L-Phenylalanine <-> L-Glutamate + Phenylpyruvate  (cytosol)
   Genes: peg.1878

206. (5-Glutamyl)-peptide:amino-acid 5-glutamyltransferase (rxn02792), EC 2.3.2.2
   L-Glutamate + H+ + L-3-Cyanoalanine -> H2O + CO2 + gamma-Glutamyl-3-aminopropiononitrile  (cytosol)
   Genes: (peg.2394) or (peg.3475)

207. 4-Hydroxy-L-glutamate:2-oxoglutarate aminotransferase (rxn02339), EC 2.6.1.23
   2-Oxoglutarate + 4-Hydroxy-L-glutamate <-> L-Glutamate + 4-Hydroxy-2-oxoglutarate  (cytosol)
   Genes: (peg.2006) or (peg.2108)

208. 10-Formyltetrahydrofolate:L-glutamate ligase (ADP-forming) (rxn01210), EC 6.3.2.12
   ATP + L-Glutamate + 10-Formyltetrahydrofolate -> ADP + Phosphate + H+ + 10-Formyl-THF-L-glutamate  (cytosol)
   Genes: peg.1483

209. N2-Acetyl-L-ornithine:L-glutamate N-acetyltransferase (rxn01636), EC 2.3.1.35
   L-Glutamate + N-Acetylornithine <-> Ornithine + N-Acetyl-L-glutamate  (cytosol)
   Genes: GAPFILLING

210. putrescine/ornithine antiporter (rxn10182)
   Ornithine [cytosol] + Putrescine [extracellular] <-> Ornithine [extracellular] + Putrescine [cytosol]
   Genes: peg.3812

211. membrane alanyl aminopeptidase (rxn00650), EC 3.4.11.2
   H2O + Cys-Gly <-> Glycine + L-Cysteine  (cytosol)
   Genes: (peg.1751) or (peg.1917) or (peg.2750) or (peg.2941) or (peg.3163) or (peg.758) or (peg.835) or (peg.917) or (peg.982)

212. Gly-Phe aminopeptidase (rxn12846), EC 3.4.11.2
   H2O + Gly-Phe <-> Glycine + L-Phenylalanine  (cytosol)
   Genes: (peg.1751) or (peg.1917) or (peg.2750) or (peg.2941) or (peg.3163) or (peg.758) or (peg.835) or (peg.917) or (peg.982)

213. aminopeptidase (rxn12637), EC 3.4.13.18
   H2O + gly-asp-L <-> Glycine + L-Aspartate  (cytosol)
   Genes: (peg.1751) or (peg.1917) or (peg.2750) or (peg.2941) or (peg.3163) or (peg.758) or (peg.835) or (peg.917) or (peg.982)

214. Gly-Cys aminopeptidase (rxn12844), EC 3.4.11.2
   H2O + Gly-Cys <-> Glycine + L-Cysteine  (cytosol)
   Genes: (peg.1751) or (peg.1917) or (peg.2750) or (peg.2941) or (peg.3163) or (peg.758) or (peg.835) or (peg.917) or (peg.982)

215. aminopeptidase (rxn12645)
   H2O + gly-asn-L <-> Glycine + L-Asparagine  (cytosol)
   Genes: (peg.1751) or (peg.1917) or (peg.2750) or (peg.2941) or (peg.3163) or (peg.758) or (peg.835) or (peg.917) or (peg.982)

216. Gly-Try aminopeptidase (rxn12847), EC 3.4.11.2
   H2O + Gly-Tyr <-> Glycine + L-Tyrosine  (cytosol)
   Genes: (peg.1751) or (peg.1917) or (peg.2750) or (peg.2941) or (peg.3163) or (peg.758) or (peg.835) or (peg.917) or (peg.982)

217. aldehyde dehydrogenase (aminoacetaldehyde, NAD) (rxn05735)
   H2O + NAD + Aminoacetaldehyde <-> NADH + Glycine + 2 H+  (cytosol)
   Genes: (peg.261) or (peg.905)

218. Gly-Leu aminopeptidase (rxn12845), EC 3.4.11.2
   H2O + Gly-Leu <-> Glycine + L-Leucine  (cytosol)
   Genes: (peg.1751) or (peg.1917) or (peg.2750) or (peg.2941) or (peg.3163) or (peg.758) or (peg.835) or (peg.917) or (peg.982)

219. aminopeptidase (rxn12635), EC 3.4.13.18
   H2O + Gly-Met <-> Glycine + L-Methionine  (cytosol)
   Genes: (peg.1751) or (peg.1917) or (peg.2750) or (peg.2941) or (peg.3163) or (peg.758) or (peg.835) or (peg.917) or (peg.982)

220. aminopeptidase (rxn12641), EC 3.4.13.18
   H2O + L-alanylglycine <-> Glycine + L-Alanine  (cytosol)
   Genes: (peg.1751) or (peg.1917) or (peg.2750) or (peg.2941) or (peg.3163) or (peg.758) or (peg.835) or (peg.917) or (peg.982)

221. aminopeptidase (rxn12646), EC 3.4.13.18
   H2O + Gly-Gln <-> Glycine + L-Glutamine  (cytosol)
   Genes: (peg.1751) or (peg.1917) or (peg.2750) or (peg.2941) or (peg.3163) or (peg.758) or (peg.835) or (peg.917) or (peg.982)

222. Carbon-dioxide:L-glutamine amido-ligase (ADP-forming, (rxn00414), EC 6.3.5.5
   H2O + 2 ATP + L-Glutamine + H2CO3 -> 2 ADP + Phosphate + L-Glutamate + H+ + Carbamoylphosphate  (cytosol)
   Genes: peg.1001 and peg.1002

223. Carbamoyl-phosphate:L-aspartate carbamoyltransferase (rxn01018), EC 2.1.3.2
   L-Aspartate + Carbamoylphosphate -> Phosphate + 2 H+ + N-Carbamoyl-L-aspartate  (cytosol)
   Genes: peg.3006

224. (S)-Dihydroorotate amidohydrolase (rxn01465), EC 3.5.2.3
   H2O + S-Dihydroorotate <-> H+ + N-Carbamoyl-L-aspartate  (cytosol)
   Genes: peg.893

225. UDP-N-acetylmuramate:L-alanine ligase (ADP-forming) (rxn02286), EC 6.3.2.8
   ATP + L-Alanine + UDP-MurNAc -> ADP + Phosphate + H+ + UDP-N-acetylmuramoyl-L-alanine  (cytosol)
   Genes: peg.3710

226. UDP-N-acetylmuramoyl-L-alanine:D-glutamate ligase(ADP-forming) (rxn02008), EC 6.3.2.9
   ATP + D-Glutamate + UDP-N-acetylmuramoyl-L-alanine -> ADP + Phosphate + H+ + UDP-N-acetylmuramoyl-L-alanyl-D-glutamate  (cytosol)
   Genes: peg.3713

227. aminopeptidase (rxn12643), EC 3.4.13.18
   H2O + Ala-Leu <-> L-Alanine + L-Leucine  (cytosol)
   Genes: (peg.1751) or (peg.1917) or (peg.2750) or (peg.2941) or (peg.3163) or (peg.758) or (peg.835) or (peg.917) or (peg.982)

228. aminopeptidase (rxn12633), EC 3.4.13.18
   H2O + ala-L-asp-L <-> L-Alanine + L-Aspartate  (cytosol)
   Genes: (peg.1751) or (peg.1917) or (peg.2750) or (peg.2941) or (peg.3163) or (peg.758) or (peg.835) or (peg.917) or (peg.982)

229. L-Aspartic acid:oxygen oxidoreductase (deaminating) (rxn00262), EC 1.4.3.2
   H2O + O2 + L-Aspartate -> NH3 + H2O2 + Oxaloacetate  (cytosol)
   Genes: peg.2969

230. Branched chain amino acid:H+ symporter (Leucine) (rxn05243)
   H+ [extracellular] + L-Leucine [extracellular] <-> H+ [cytosol] + L-Leucine [cytosol]
   Genes: peg.827

231. L-methionine:oxidized-thioredoxin S-oxidoreductase (rxn06077), EC 1.8.4.13
   H2O + L-Methionine + trdox <-> L-Methionine S-oxide + trdrd  (cytosol)
   Genes: (peg.2119) or (peg.2278)

232. Ribonucleotide reductase: GTP (rxn05234), EC 1.17.4.2
   GTP + trdrd -> H2O + dGTP + trdox  (cytosol)
   Genes: peg.2542

233. dGTP:uridine 5'-phosphotransferase (rxn01370), EC 2.7.1.48
   dGTP + Uridine <-> UMP + dGDP  (cytosol)
   Genes: peg.1733

234. dCTP:uridine 5'-phosphotransferase (rxn01674), EC 2.7.1.48
   Uridine + dCTP <-> UMP + dCDP  (cytosol)
   Genes: peg.1733

235. ITP:uridine 5'-phosphotransferase (rxn00715), EC 2.7.1.48
   ITP + Uridine <-> IDP + UMP  (cytosol)
   Genes: peg.1733

236. ITP:cytidine 5'-phosphotransferase (rxn00707), EC 2.7.1.48
   ITP + Cytidine <-> CMP + IDP  (cytosol)
   Genes: peg.2009

237. UTP:uridine 5'-phosphotransferase (rxn00712), EC 2.7.1.48
   UTP + Uridine <-> UDP + UMP  (cytosol)
   Genes: peg.1733

238. UDPMurAc(oyl-L-Ala-D-gamma-Glu-L-Lys-D-Ala-D-Ala):undecaprenyl- (rxn03904), EC 2.7.8.13
   Undecaprenylphosphate + UDP-N-acetylmuramoyl-L-alanyl-D-glutamyl-6-carboxy-L-lysyl-D-alanyl- D-alanine <-> UMP + Undecaprenyl-diphospho-N-acetylmuramoyl-L-alanyl-D-glutamyl-meso-2-6-diaminopimeloyl-D-alanyl-D-alanine  (cytosol)
   Genes: peg.3714

239. dUTP:uridine 5'-phosphotransferase (rxn01679), EC 2.7.1.48
   Uridine + dUTP <-> UMP + dUDP  (cytosol)
   Genes: peg.1733

240. dATP:uridine 5'-phosphotransferase (rxn01129), EC 2.7.1.48
   dATP + Uridine <-> UMP + dADP  (cytosol)
   Genes: peg.1733

241. ATP:nucleoside-phosphate phosphotransferase (rxn00119), EC 2.7.4.4
   ATP + UMP <-> ADP + UDP  (cytosol)
   Genes: peg.2746

242. teichuronic acid (n=45), unlinked, GalNAc-GlcA repeated (rxn09996)
   45 UDPglucuronate + 45 UDP-N-acetyl-D-galactosamine <-> 45 UDP + 45 H+ + 45 UMP + teichuronic acid (GlcA + GalNac, 45 repeating unit)  (cytosol)
   Genes: peg.1375

243. UDPMurAc(oyl-L-Ala-D-gamma-Glu-L-Lys-D-Ala-D-Ala):undecaprenyl- (rxn03903), EC 2.7.8.13
   Undecaprenylphosphate + UDPMurAc(oyl-L-Ala-D-gamma-Glu-L-Lys-D-Ala-D-Ala) <-> UMP + MurAc(oyl-L-Ala-D-gamma-Glu-L-Lys-D-Ala-D-Ala)-diphospho- undecaprenol  (cytosol)
   Genes: peg.3714

244. dTTP:uridine 5'-phosphotransferase (rxn01516), EC 2.7.1.48
   Uridine + TTP <-> UMP + dTDP  (cytosol)
   Genes: peg.1733

245. ATP:uridine 5'-phosphotransferase (rxn00709), EC 2.7.1.48
   ATP + Uridine <-> ADP + UMP  (cytosol)
   Genes: peg.1733

246. UDP-N-acetylglucosamine:undecaprenylphosphate N-acetylglucosamine -1-phosphate transferase (rxn08040), EC 2.7.8.33
   UDP-N-acetylglucosamine + Undecaprenylphosphate <-> UMP + Undecaprenyl diphospho N-acetyl-glucosamine  (cytosol)
   Genes: peg.1381 and peg.1382

247. GTP:uridine 5'-phosphotransferase (rxn00713), EC 2.7.1.48
   GTP + Uridine <-> GDP + UMP  (cytosol)
   Genes: peg.1733

248. TECA4S (rxn10197)
   H2O + 30 UDP-glucose + 30 UDP-N-acetyl-D-galactosamine <-> 30 UDP + 30 UMP + tcam  (cytosol)
   Genes: INITIALGAPFILLING

249. NAD kinase (dTTP) (rxn10060), EC 2.7.1.23
   NAD + TTP <-> NADP + dTDP  (cytosol)
   Genes: peg.2845

250. dTTP:cytidine 5'-phosphotransferase (rxn01515), EC 2.7.1.48
   TTP + Cytidine <-> CMP + dTDP  (cytosol)
   Genes: peg.1733

251. rhamnosyltransferase I (LPS core biosynthesis) (rxn09225)
   dTDP-rhamnose + kdo-phospho-heptosyl-phospho-heptosyl-heptosyl-kdo2-lipidA <-> dTDP + inner core oligosaccharide lipid A  (cytosol)
   Genes: GAPFILLING

252. glucosyltransferase I (LPS core synthesis) (rxn08618), EC 2.4.1.-
   UDP-glucose + inner core oligosaccharide lipid A <-> UDP + glucosyl-inner core oligosaccharide lipid A  (cytosol)
   Genes: GAPFILLING

253. galactosyltransferase I (LPS core synthesis) (rxn08583), EC 2.4.1.-
   UDP-glucose + glucosyl-inner core oligosaccharide lipid A <-> UDP + galactosyl-glucosyl-inner core oligosaccharide lipid A  (cytosol)
   Genes: GAPFILLING

254. glucosyltransferase II (LPS core synthesis) (rxn08619), EC 2.4.1.-
   UDP-glucose + galactosyl-glucosyl-inner core oligosaccharide lipid A <-> UDP + glucosyl-galactosyl-glucosyl-inner core oligosaccharide lipid A  (cytosol)
   Genes: GAPFILLING

255. glucosyltransferase III (LPS core synthesis) (rxn08620), EC 2.4.1.-
   UDP-glucose + glucosyl-galactosyl-glucosyl-inner core oligosaccharide lipid A <-> UDP + glucosyl-glucosyl-galactosyl-glucosyl-inner core oligosaccharide lipid A  (cytosol)
   Genes: GAPFILLING

256. heptosyltransferase IV (LPS core synthesis) (rxn08713), EC 2.4.1.56
   ADP-L-glycero-D-manno-heptose + glucosyl-glucosyl-galactosyl-glucosyl-inner core oligosaccharide lipid A <-> ADP + core oligosaccharide lipid A  (cytosol)
   Genes: GAPFILLING

257. UDP-N-acetylglucosamine-N-acetylmuramyl-(pentapeptide)pyrophosphoryl-undecaprenol N-acetylglucosamine transferase (rxn03933), EC 2.4.1.227
   UDP-N-acetylglucosamine + MurAc(oyl-L-Ala-D-gamma-Glu-L-Lys-D-Ala-D-Ala)-diphospho- undecaprenol <-> UDP + Undecaprenyl-diphospho-N-acetylmuramoyl-(N-acetylglucosamine)-L-alanyl-gamma-D-glutamyl-L-lysyl-D-alanyl-D-alanine  (cytosol)
   Genes: peg.3711

258. Undecaprenyl-diphospho-N-acetylmuramoyl-(N-acetylglucosamine)- (rxn03407), EC 6.3.1.2
   ATP + NH3 + Undecaprenyl-diphospho-N-acetylmuramoyl-(N-acetylglucosamine)-L-alanyl-gamma-D-glutamyl-L-lysyl-D-alanyl-D-alanine -> ADP + Phosphate + H+ + Undecaprenyl-diphospho-N-acetylmuramoyl-(N-acetylglucosamine)-L-alanyl-D-isoglutaminyl-L-lysyl-D-alanyl-D-alanine  (cytosol)
   Genes: peg.319

259. guanylate kinase (GMP:dATP) (rxn09562), EC 2.7.4.8
   dATP + GMP <-> GDP + dADP  (cytosol)
   Genes: peg.3755

260. dATP:cytidine 5'-phosphotransferase (rxn01128), EC 2.7.1.48
   dATP + Cytidine <-> CMP + dADP  (cytosol)
   Genes: peg.1733

261. ATP:nucleoside-diphosphate phosphatransferase (rxn00839), EC 2.7.4.6
   ATP + dADP <-> ADP + dATP  (cytosol)
   Genes: peg.1826

262. dUTP:cytidine 5'-phosphotransferase (rxn01706), EC 2.7.1.48
   dUTP + Cytidine <-> CMP + dUDP  (cytosol)
   Genes: peg.1733

263. ATP:dTMP phosphotransferase (rxn01517), EC 2.7.4.4
   ATP + dUMP <-> ADP + dUDP  (cytosol)
   Genes: peg.2746

264. UDP-N-acetylglucosamine-N-acetylmuramyl-(pentapeptide)pyrophosphoryl-undecaprenol N-acetylglucosamine transferase (rxn03408), EC 2.4.1.227
   UDP-N-acetylglucosamine + Undecaprenyl-diphospho-N-acetylmuramoyl-L-alanyl-D-glutamyl-meso-2-6-diaminopimeloyl-D-alanyl-D-alanine <-> UDP + Undecaprenyl-diphospho-N-acetylmuramoyl--N-acetylglucosamine-L-ala-D-glu-meso-2-6-diaminopimeloyl-D-ala-D-ala  (cytosol)
   Genes: peg.3711

265. Undecaprenyl-diphospho-N-acetylmuramoyl-(N-acetylglucosamine)- (rxn03409), EC 6.3.1.2
   ATP + NH3 + Undecaprenyl-diphospho-N-acetylmuramoyl--N-acetylglucosamine-L-ala-D-glu-meso-2-6-diaminopimeloyl-D-ala-D-ala -> ADP + Phosphate + H+ + Undecaprenyl-diphospho-N-acetylmuramoyl-(N-acetylglucosamine)-L-alanyl-D-glutaminyl-meso-2,6-diaminopimeloyl-D-alanyl-D-alanine  (cytosol)
   Genes: peg.319

266. dCTP:cytidine 5'-phosphotransferase (rxn01705), EC 2.7.1.48
   dCTP + Cytidine <-> CMP + dCDP  (cytosol)
   Genes: peg.1733

267. ATP:nucleoside-diphosphate phosphatransferase (rxn01353), EC 2.7.4.6
   ATP + dGDP <-> ADP + dGTP  (cytosol)
   Genes: peg.1826

268. dGTP:cytidine 5'-phosphotransferase (rxn01510), EC 2.7.1.48
   dGTP + Cytidine <-> CMP + dGDP  (cytosol)
   Genes: peg.1733

269. 2'-Deoxycytidine diphosphate:oxidized-thioredoxin 2'-oxidoreductase (rxn06076), EC 1.17.4.1
   CDP + trdrd -> H2O + dCDP + trdox  (cytosol)
   Genes: peg.2000 and peg.2001

270. Ribonucleotide reductase: ATP (rxn05232), EC 1.17.4.2
   ATP + trdrd -> H2O + dATP + trdox  (cytosol)
   Genes: peg.2542

271. Ribonucleotide reductase: CTP (rxn05235), EC 1.17.4.2
   CTP + trdrd -> H2O + dCTP + trdox  (cytosol)
   Genes: peg.2542

272. Ribonucleotide reductase: GDP (rxn05233), EC 1.17.4.1
   GDP + trdrd -> H2O + dGDP + trdox  (cytosol)
   Genes: peg.2000 and peg.2001

273. Ribonucleotide reductase: ADP (rxn05231), EC 1.17.4.1
   ADP + trdrd -> H2O + dADP + trdox  (cytosol)
   Genes: peg.2000 and peg.2001

274. APSPTi (rxn05256), EC 1.8.4.10
   APS + trdrd -> AMP + Sulfite + trdox  (cytosol)
   Genes: peg.3202

275. 2'-Deoxyuridine 5'-diphosphate:oxidized-thioredoxin (rxn06075), EC 1.17.4.1
   UDP + trdrd -> H2O + dUDP + trdox  (cytosol)
   Genes: peg.2000 and peg.2001

276. Ribonucleotide reductase: UTP (rxn05236), EC 1.17.4.2
   UTP + trdrd -> H2O + dUTP + trdox  (cytosol)
   Genes: peg.2542

277. hydrogen peroxide reductase (thioredoxin) (rxn09296), EC 1.11.1.-
   H2O2 + trdrd -> 2 H2O + trdox  (cytosol)
   Genes: (peg.428) or (peg.475)

278. thiazole phosphate synthesis (rxn09310)
   ATP + L-Tyrosine + L-Cysteine + 1-deoxy-D-xylulose5-phosphate -> H2O + CO2 + PPi + AMP + L-Alanine + 4-Methyl-5--2-phosphoethyl-thiazole + 4-Hydroxy-benzylalcohol  (cytosol)
   Genes: (peg.1817 and peg.2837 and peg.3379) or (peg.2837 and peg.308 and peg.3379) or (peg.2837 and peg.3257 and peg.3379)

279. transport of 4-hydroxybenzyl alcohol [extraorganism-cytosol](passive) (rxn12376)
   4-Hydroxy-benzylalcohol [extracellular] <-> 4-Hydroxy-benzylalcohol [cytosol]
   Genes: GAPFILLING

280. TYRt6 (rxn05301), EC 2.A.3.1.-
   H+ [extracellular] + L-Tyrosine [extracellular] <-> H+ [cytosol] + L-Tyrosine [cytosol]
   Genes: (peg.1872) or (peg.3149)

281. L-Cysteine L-homocysteine-lyase (deaminating) (rxn00566), EC 4.4.1.1
   H2O + L-Cysteine -> NH3 + Pyruvate + H2S  (cytosol)
   Genes: peg.2297

282. Glucose-phosphotransferase (PTS) system (rxn05226)
   D-Glucose [extracellular] + Phosphoenolpyruvate [cytosol] <-> Pyruvate [cytosol] + D-glucose-6-phosphate [cytosol]
   Genes: peg.1842 and peg.2756

283. alpha-D-Glucose 6-phosphate ketol-isomerase (rxn01977), EC 5.1.3.15
   D-glucose-6-phosphate <-> beta-D-Glucose 6-phosphate  (cytosol)
   Genes: peg.3087

284. alpha-D-Glucose 1-phosphate 1,6-phosphomutase (rxn00704), EC 5.4.2.5
   Glucose-1-phosphate <-> D-glucose-6-phosphate  (cytosol)
   Genes: GAPFILLING

285. Proton sodium antiport (rxn05209)
   H+ [cytosol] + Na+_Na [extracellular] <-> H+ [extracellular] + Na+_Na [cytosol]
   Genes: (peg.1406 and peg.2128) or (peg.1639 and peg.2128) or (peg.2128 and peg.3782) or (peg.2241)

286. Na+:proline symport (rxn05221)
   L-Proline [extracellular] + Na+_Na [extracellular] <-> L-Proline [cytosol] + Na+_Na [cytosol]
   Genes: (peg.1453) or (peg.3997)

287. 3-demethylubiquinone-9 3-o-methyltransferase (rxn11946), EC 2.1.1.64
   S-Adenosyl-L-methionine + 2-Octaprenyl-3-methyl-5-hydroxy-6-methoxy-1,4-benzoquinone <-> S-Adenosyl-homocysteine + Ubiquinone-8  (cytosol)
   Genes: peg.2003

288. NADH dehydrogenase (menaquinone-8 & 0 protons) (rxn08971), EC 1.6.5.3
   NADH + H+ + Menaquinone 8 -> NAD + Menaquinol 8  (cytosol)
   Genes: peg.3064

289. cytochrome oxidase bd (menaquinol-8: 2 protons) (rxn10806)
   0.5 O2 [cytosol] + 2 H+ [cytosol] + Menaquinol 8 [cytosol] -> H2O [cytosol] + 2 H+ [extracellular] + Menaquinone 8 [cytosol]
   Genes: (peg.1287 and peg.1288) or (peg.1707) or (peg.3972 and peg.3973 and peg.3974 and peg.3975) or (peg.624 and peg.625)

290. Nitrate reductase (Menaquinol-8) (rxn10121)
   2 H+ [cytosol] + Nitrate [cytosol] + Menaquinol 8 [cytosol] <-> H2O [cytosol] + 2 H+ [extracellular] + Nitrite [cytosol] + Menaquinone 8 [cytosol]
   Genes: (peg.1922) or (peg.2320 and peg.2321 and peg.2322 and peg.2323) or (peg.729)

291. ammonia:ferricytochrome-c oxidoreductase (rxn03978), EC 1.7.2.2
   2 H2O + NH3 + 6 Cytochrome c3+ <-> 8 H+ + Nitrite + 6 Cytochrome c2+  (cytosol)
   Genes: peg.682

292. Nitrate reductase (Ubiquinol-8) (rxn10120), EC 1.7.99.4
   2 H+ [cytosol] + Nitrate [cytosol] + Ubiquinol-8 [cytosol] <-> H2O [cytosol] + 2 H+ [extracellular] + Nitrite [cytosol] + Ubiquinone-8 [cytosol]
   Genes: (peg.1922 and peg.1923 and peg.1924) or (peg.2320 and peg.2321 and peg.2322 and peg.2323) or (peg.726 and peg.727 and peg.728 and peg.729)

293. nitrite transport in via proton symport (rxn05625)
   H+ [extracellular] + Nitrite [extracellular] <-> H+ [cytosol] + Nitrite [cytosol]
   Genes: peg.2319

294. cytochrome-c oxidase (H+/e- = 2) (rxn10043), EC 1.9.3.1
   0.5 O2 [cytosol] + 6 H+ [cytosol] + 2 Cytochrome c2+ [cytosol] <-> H2O [cytosol] + 4 H+ [extracellular] + 2 Cytochrome c3+ [cytosol]
   Genes: peg.3938 and peg.3939 and peg.3941

295. glycerol-3-phosphate dehydrogenase (menaquinone-8) (rxn08557), EC 1.1.99.5
   Glycerol-3-phosphate + Menaquinone 8 -> Glycerone-phosphate + Menaquinol 8  (cytosol)
   Genes: peg.849

296. dihydroorotic acid (menaquinone-8) (rxn08336), EC 1.3.3.1
   S-Dihydroorotate + Menaquinone 8 -> Orotate + Menaquinol 8  (cytosol)
   Genes: peg.1758

297. Orotidine-5'-phosphate:pyrophosphate phosphoribosyltransferase (rxn01362), EC 2.4.2.10
   PRPP + Orotate -> PPi + Orotidylic acid  (cytosol)
   Genes: peg.3745

298. Orotidine-5'-phosphate carboxy-lyase (rxn00710), EC 4.1.1.23
   H+ + Orotidylic acid -> CO2 + UMP  (cytosol)
   Genes: peg.2014

299. Phosphatidylglycerol synthase (n-C18:1) (rxn09114), EC 2.7.8.5
   Glycerol-3-phosphate + CDP-1,2-dioctadec-11-enoylglycerol <-> CMP + Phosphatidylglycerophosphate dioctadec-11-enoyl  (cytosol)
   Genes: peg.1618

300. phosphatidylglycerol phosphate phosphatase (n-C18:1) (rxn09107), EC 3.1.3.27
   H2O + Phosphatidylglycerophosphate dioctadec-11-enoyl -> Phosphate + H+ + Phosphatidylglycerol dioctadec-11-enoyl  (cytosol)
   Genes: peg.1144

301. Phospholipase A2 (phosphatidylglycerol, n-C18:1) (periplasm) (rxn09164), EC 3.1.1.4
   H2O + Phosphatidylglycerol dioctadec-11-enoyl <-> H+ + octadecenoate + 1-Acyl-sn-glycero-3-phosphoglycerol octadec-11-enoyl  (cytosol)
   Genes: peg.3198

302. Phospholipase A2 (phosphatidate, n-C18:1) (periplasm) (rxn09150), EC 3.1.1.4
   H2O + 1,2-dioctadec-11-enoyl-sn-glycerol 3-phosphate <-> H+ + octadecenoate + 1-octadec-11-enoyl-sn-glycerol 3-phosphate  (cytosol)
   Genes: peg.3198

303. Phospholipase A2 (phosphatidylethanolamine, n-C18:1) (periplasm) (rxn09157), EC 3.1.1.4
   H2O + phosphatidylethanolamine dioctadec-11-enoyl <-> H+ + L-2-Lysophosphatidylethanolamine + octadecenoate  (cytosol)
   Genes: peg.3198